Cardiolipin Biosynthesis CL(i-12:0/a-17:0/a-15:0/i-13:0)[rac] (SMP0367147)

Organism: Homo sapiens
Category: Metabolite Pathway / Metabolic

Description:
Cardiolipin (CL) is an important component of the inner mitochondrial membrane where it constitutes about 20% of the total lipid composition. It is essential for the optimal function of numerous enzymes that are involved in mitochondrial energy metabolism (Wikipedia). Cardiolipin biosynthesis occurs mainly in the mitochondria, but there also exists an alternative synthesis route for CDP-diacylglycerol that takes place in the endoplasmic reticulum. This second route may supplement this pathway. All membrane-localized enzymes are coloured dark green in the image. First, dihydroxyacetone phosphate (or glycerone phosphate) from glycolysis is used by the cytosolic enzyme glycerol-3-phosphate dehydrogenase [NAD(+)] to synthesize sn-glycerol 3-phosphate. Second, the mitochondrial outer membrane enzyme glycerol-3-phosphate acyltransferase esterifies an acyl-group to the sn-1 position of sn-glycerol 3-phosphate to form 1-acyl-sn-glycerol 3-phosphate (lysophosphatidic acid or LPA). Third, the enzyme 1-acyl-sn-glycerol-3-phosphate acyltransferase converts LPA into phosphatidic acid (PA or 1,2-diacyl-sn-glycerol 3-phosphate) by esterifying an acyl-group to the sn-2 position of the glycerol backbone. PA is then transferred to the inner mitochondrial membrane to continue cardiolipin synthesis. Fourth, magnesium-dependent phosphatidate cytidylyltransferase catalyzes the conversion of PA into CDP-diacylglycerol. Fifth, CDP-diacylglycerol--glycerol-3-phosphate 3-phosphatidyltransferase synthesizes phosphatidylglycerophosphate (PGP). Sixth, phosphatidylglycerophosphatase and protein-tyrosine phosphatase dephosphorylates PGP to form phosphatidylglycerol (PG). Last, cardiolipin synthase catalyzes the synthesis of cardiolipin by transferring a phosphatidyl group from a second CDP-diacylglycerol to PG. It requires a divalent metal cation cofactor.

Proteins:
Glycerol-3-phosphate dehydrogenase [NAD(+)], cytoplasmic (GPD1, P21695); 1-Acyl-sn-glycerol-3-phosphate acyltransferase epsilon (AGPAT5, Q9NUQ2); Phosphatidate cytidylyltransferase 2 (CDS2, O95674); CDP-diacylglycerol--glycerol-3-phosphate 3-phosphatidyltransferase, mitochondrial (PGS1, Q32NB8); Phosphatidylglycerophosphatase and protein-tyrosine phosphatase 1 (PTPMT1, Q8WUK0); Cardiolipin synthase (CRLS1, Q9UJA2); Glycerol-3-phosphate acyltransferase

Genes in the diagram:
GPAM

Metabolites:
Anteisoheptadecanoyl-CoA; CDP-DG(a-15:0/i-13:0); CDP-DG(i-12:0/a-17:0); Coenzyme A; Cytidine monophosphate; Cytidine triphosphate; Dihydroxyacetone phosphate; Glycerol 3-phosphate; Hydrogen Ion; Isododecanoyl-CoA; LysoPA(i-12:0/0:0); NAD; NADH; PA(i-12:0/a-17:0); PG(16:0/16:0); PGP(i-12:0/a-17:0); Phosphate; Pyrophosphate; Water

Reactions among these elements:
1. Dihydroxyacetone phosphate + NADH => Glycerol 3-phosphate + NAD; catalyst: Glycerol-3-phosphate dehydrogenase [NAD(+)], cytoplasmic (GPD1)
2. Isododecanoyl-CoA + Glycerol 3-phosphate => Coenzyme A + LysoPA(i-12:0/0:0); catalyst: Glycerol-3-phosphate acyltransferase (GPAM)
3. LysoPA(i-12:0/0:0) + Anteisoheptadecanoyl-CoA => PA(i-12:0/a-17:0) + Coenzyme A; catalyst: 1-Acyl-sn-glycerol-3-phosphate acyltransferase epsilon (AGPAT5)
4. Cytidine triphosphate + PA(i-12:0/a-17:0) => Pyrophosphate + CDP-DG(i-12:0/a-17:0); catalyst: Phosphatidate cytidylyltransferase 2 (CDS2)
5. CDP-DG(i-12:0/a-17:0) + Glycerol 3-phosphate => PGP(i-12:0/a-17:0) + Cytidine monophosphate; catalyst: CDP-diacylglycerol--glycerol-3-phosphate 3-phosphatidyltransferase, mitochondrial (PGS1)

References:
PMID 16678169, PMID 21173190, PMID 22409430, PMID 16460752, PMID 24549054, PMID 7772607, PMID 14702039, PMID 17974005